One subsystem of BiGGr 562_50524, a genome-scale metabolic model of Escherichia coli (genome 562.50524): 19 reactions and 17 genes.
The model file names no subsystems; reactions are grouped by the subsystem or pathway that their identifiers have in BiGG, VMH, KEGG or MetaCyc, so a group may be only a fragment of its pathway.

reaction | equation | compartment | EC | gene rule | PMID
homoserine O-succinyltransferase | L-homoserine + succinyl-CoA(5-) → coenzyme A(4-) + O-succinyl-L-homoserinate(1-) | cytosol | 2.3.1.46 | DKLNOOIN_02895 | -
L-amino acid N-acyltransferase | acetyl-CoA(4-) + L-methionine ⇌ N-acetyl-L-methionine(1-) + coenzyme A(4-) + hydron | cytosol | - | DKLNOOIN_00800 | -
3-hydroxy-2,4-pentadione 5-phosphate thiolase | 3-hydroxy-5-phosphonooxypentane-2,4-dione + coenzyme A(4-) → acetyl-CoA(4-) + glycerone phosphate(2-) | cytosol | - | GAP | -
O-succinylhomoserine lyase (L-cysteine) | L-cysteine zwitterion + O-succinyl-L-homoserinate(1-) → L-cystathionine + hydron + succinate(2-) | cytosol | 2.5.1.48 | DKLNOOIN_02974 | -
cystathionine b-lyase | L-cystathionine + water → L-homocysteine zwitterion + ammonium + pyruvate | cytosol | 4.4.1.8 | DKLNOOIN_03977 or DKLNOOIN_00686 | -
Methionine synthase | 5-Methyltetrahydrofolate + L-homocysteine zwitterion → hydron + L-methionine + (6S)-5,6,7,8-tetrahydrofolate(2-) | cytosol | - | DKLNOOIN_02890 or DKLNOOIN_03142 | -
methionine adenosyltransferase | ATP(4-) + water + L-methionine → (S)-S-adenosyl-L-methionine + hydrogenphosphate + diphosphate(3-) | cytosol | 2.5.1.6 | DKLNOOIN_04152 | -
homocysteine S-methyltransferase | (S)-S-adenosyl-L-methionine + L-homocysteine zwitterion → S-adenosyl-L-homocysteine zwitterion + hydron + L-methionine | cytosol | 2.1.1, 2.1.1.10 | GAP | -
S-adenosylhomocysteine nucleosidase | S-adenosyl-L-homocysteine zwitterion + water → adenine + S-(5-deoxy-D-ribos-5-yl)-L-homocysteine | cytosol | 3.2.2.9 | DKLNOOIN_02233 | -
S-ribosylhomocysteine cleavage enzyme | S-(5-deoxy-D-ribos-5-yl)-L-homocysteine → (S)-4,5-dihydroxypentane-2,3-dione + L-homocysteine zwitterion | cytosol | 4.4.1.21 | DKLNOOIN_04428 | -
4,5-dihydroxy-2,3-pentanedione cyclization (spontaneous) | (S)-4,5-dihydroxypentane-2,3-dione → (2R,4S)-2-methyl-2,4-dihydroxydihydrofuran-3-one | cytosol | - | none (spontaneous) | -
(2R,4S)-2-methyl-2,3,3,4-tetrahydroxytetrahydrofuran synthesis (spontaneous) | water + (2R,4S)-2-methyl-2,4-dihydroxydihydrofuran-3-one → (2R,4S)-2-methyltetrahydrofuran-2,3,3,4-tetrol | cytosol | - | none (spontaneous) | -
autoinducer-2 kinase | ATP(4-) + (S)-4,5-dihydroxypentane-2,3-dione → ADP(3-) + (2S)-2-hydroxy-3,4-diketopentyl phosphate(2-) + hydron | cytosol | - | GAP | -
Phospho-AI-2 isomerase | (2S)-2-hydroxy-3,4-diketopentyl phosphate(2-) → 3-hydroxy-5-phosphonooxypentane-2,4-dione | cytosol | - | GAP | -
Homocysteine Methyltransferase | L-homocysteine zwitterion + S-methyl-L-methionine → hydron + 2 L-methionine | cytosol | 2.1.1.10 | GAP | -
methionine oxidation (spontaneous) | hydrogen peroxide + L-methionine → water + L-methionine (S)-S-oxide | cytosol | - | none (spontaneous) | -
L-methionine-S-oxide reductase | Reduced thioredoxin + L-methionine (S)-S-oxide → Oxidized thioredoxin + water + L-methionine | cytosol | - | (DKLNOOIN_04494 and DKLNOOIN_02642) or (DKLNOOIN_03193 and DKLNOOIN_02642) or (DKLNOOIN_03423 and DKLNOOIN_04494) or (DKLNOOIN_03423 and DKLNOOIN_03193) | -
methionine oxidation 2 (spontaneous) | hydrogen peroxide + L-methionine → water + L-methionine (R)-S-oxide | cytosol | - | none (spontaneous) | -
L-methionine-R-sulfoxide reductase | Reduced thioredoxin + L-methionine (R)-S-oxide → Oxidized thioredoxin + water + L-methionine | cytosol | - | (DKLNOOIN_04494 and DKLNOOIN_00533) or (DKLNOOIN_03193 and DKLNOOIN_00533) or (DKLNOOIN_00485 and DKLNOOIN_03193) or (DKLNOOIN_00485 and DKLNOOIN_04494) | -

Subsystem: Methionine Metabolism